230658.4 (emmamglass/ProbioticsAndWomensHealth): Steroid hormone biosynthesis
Organism: Paraeggerthella hongkongensis
5 reactions and 2 genes.
The model file names no subsystems; reactions are grouped by the subsystem or pathway that their identifiers have in BiGG, VMH, KEGG or MetaCyc, so a group may be only a fragment of its pathway.
Identifiers like sqz:FQU76_13180 are KEGG genes, often of other species, which seem to stand in for this genome's matching genes.

reaction | equation | compartment | EC | gene rule | PMID
rxn03304_c: Cortol:NAD+ oxidoreductase | Cortol + NAD ⇌ Urocortisol + NADH + H+ | cytosol | 1.1.1.53 | sqz:FQU76_13180 | -
rxn03301_c: Cortolone:NAD+ oxidoreductase | Cortolone + NAD ⇌ Urocortisone + NADH + H+ | cytosol | 1.1.1.53 | sqz:FQU76_13180 | -
rxn03313_c: 3Alpha,20Alpha,21-Trihydroxy-5Beta-Pregnane-11-One:Nad+ Oxidoreductase | 3alpha,20alpha,21-Trihydroxy-5beta-pregnane-11-one + NAD ⇌ 5beta-Pregnane-3alpha,21-diol-11,20-dione + NADH + H+ | cytosol | 1.1.1.53 | sqz:FQU76_13180 | -
rxn03316_c: Pregnanediol:NAD+ oxidoreductase | Diol + NAD ⇌ 3alpha-Hydroxy-5beta-pregnane-20-one + NADH + H+ | cytosol | 1.1.1.53 | sqz:FQU76_13180 | -
rxn02798_c: Estrone 3-sulfate sulfohydrolase | Estrone 3-sulfate + H2O → Estrone + Sulfate + H+ | cytosol | 3.1.6.1, 3.1.6.2 | vir:X953_15095 | -

Genes: sqz:FQU76_13180, vir:X953_15095